One subsystem of SRR9219953.asm1 (Gibbons-Lab/2021_microbiome_course_data), a genome-scale metabolic model of an organism or community that the file does not name: 3 reactions and 2 genes.
The model file names no subsystems; reactions are grouped by the subsystem or pathway that their identifiers have in BiGG, VMH, KEGG or MetaCyc, so a group may be only a fragment of its pathway.

- Adenosyl cobinamide + GTP <=> Adenosyl cobinamide phosphate + GDP + H+ in the cytosol. GDOCBIK, encoded by k141_105_29.
- S-Adenosyl-L-methionine + 7 H+ + Uroporphyrinogen III => S-Adenosyl-L-homocysteine + Precorrin-1 in the cytosol. SAMU3, encoded by k141_41_153.
- S-Adenosyl-L-methionine + Precorrin-1 => S-Adenosyl-L-homocysteine + Dihydrosirohydrochlorin + 8 H+ in the cytosol. ALMPC, encoded by k141_41_153.

Genes: k141_41_153, k141_105_29

Subsystem: Vitamin B12 and protoheme metabolism